Glutathione metabolism in Cutibacterium acnes HL046PA1
Subsystem of AGORA2 Cutibacterium acnes HL046PA1, a genome-scale metabolic model of Cutibacterium acnes HL046PA1, version 2.01. It holds 5 reactions and 9 genes.

reaction | equation | compartment | EC | gene rule | PMID
Alanyl Aminopeptidase (Cys-Gly) | L-cysteinylglycine + H2O → L-cysteine + Glycine | cytosol | 3.4.11.1, 3.4.11.2, 3.4.11.23, 3.4.13.-, 3.4.13.18 | (HMPREF9592_RS01435 or HMPREF9592_RS02560) or HMPREF9592_RS02700 or (HMPREF9592_RS09360 or HMPREF9592_RS09355) or (HMPREF9592_RS09360 or HMPREF9592_RS09355) or WP_002517848.1 | -
Gamma-Glutamylcysteine Synthetase | ATP + L-cysteine + L-glutamate → ADP + gamma-L-Glutamyl-L-cysteine + H+ + phosphate | cytosol | 6.3.2.2 | - | -
Glutathione Synthetase | ATP + gamma-L-Glutamyl-L-cysteine + Glycine → ADP + Reduced glutathione + H+ + phosphate | cytosol | 6.3.2.3 | - | -
Gamma-glutamyltransferase | L-cysteinylglycine + L-glutamate → Reduced glutathione + H2O | cytosol | 2.3.2.2 | - | -
trypanothione:hydroperoxide oxidoreductase | N1,N8-Bis(glutathionyl)spermidine + Hydroperoxide ⇌ H2O + ROH + Trypanothione disulfide | cytosol | - | WP_002514430.1 or WP_002515818.1 or WP_002524846.1 | -

Genes: HMPREF9592_RS01435, HMPREF9592_RS02560, HMPREF9592_RS02700, HMPREF9592_RS09360, HMPREF9592_RS09355, WP_002517848.1, WP_002514430.1, WP_002515818.1, WP_002524846.1